One subsystem of L_lactis_NZ9000 (DriesClose/Validation-PaRMMoSaHN), a genome-scale metabolic model of an organism or community that the file does not name: 5 reactions and 3 genes.

1. NAD+ phosphohydrolase, EC 3.6.1.23, 3.6.1.9, 3.6.1.19
   H2O + NAD -> 2 H+ + AMP + Nicotinamide ribonucleotide  (cytosol)
   Genes: KDHFCO_01010
   KEGG R00103; MetaNetX MNXR101861

2. ATP:nicotinamide-nucleotide adenylyltransferase, EC 2.7.7.18
   ATP + Nicotinamide ribonucleotide <-> PPi + NAD  (cytosol)
   Genes: KDHFCO_07675
   KEGG R00137; MetaNetX MNXR95841

3. deamido-NAD+:ammonia ligase (AMP-forming), EC 6.3.1.5
   ATP + NH3 + Deamido-NAD -> PPi + 2 H+ + NAD + AMP  (cytosol)
   Genes: KDHFCO_07655
   KEGG R00189; MetaNetX MNXR101897

4. Deamino-NAD+ nucleotidohydrolase, EC 3.6.1.23, 3.6.1.9, 3.6.1.19
   H2O + Deamido-NAD -> 2 H+ + AMP + Nicotinate ribonucleotide  (cytosol)
   Genes: KDHFCO_01010
   KEGG R03004; MetaNetX MNXR97624

5. ATP:nicotinamide-nucleotide adenylyltransferase, EC 2.7.7.18
   ATP + Nicotinate ribonucleotide <-> PPi + Deamido-NAD  (cytosol)
   Genes: KDHFCO_07675
   KEGG R03005; MetaNetX MNXR101978

Subsystem: NAD salvage pathway II (PNC IV cycle)